One subsystem of AGORA2 Escherichia coli B799, a genome-scale metabolic model of Escherichia coli B799, version 2.01: 21 reactions and 20 genes.

- Acetyl-CoA + Butanoyl-CoA <=> 3-Oxohexanoyl-CoA + CoA in the cytosol. acetyl-CoA C-acyltransferase (butanoyl-CoA) (r) (EC 2.3.1.16), encoded by (ESTG_RS20920 or WP_000531990.1 or ESTG_RS12250 or WP_000438729.1) or (ESTG_RS12250 or ESTG_RS20920 or WP_000656029.1 or ESTG_RS17865).
- Acetyl-CoA + Hexanoyl-CoA (n-C6:0CoA) <=> 3-Oxooctanoyl-CoA + CoA in the cytosol. acetyl-CoA C-acyltransferase (hexanoyl-CoA) (r) (EC 2.3.1.16), encoded by WP_000438729.1 or ESTG_RS12250 or WP_000531990.1 or ESTG_RS20920.
- Acetyl-CoA + Octanoyl-CoA (n-C8:0CoA) <=> 3-Oxodecanoyl-CoA + CoA in the cytosol. acetyl-CoA C-acyltransferase (octanoyl-CoA) (r) (EC 2.3.1.16), encoded by WP_000531990.1 or ESTG_RS12250 or WP_000438729.1 or ESTG_RS20920.
- Acetyl-CoA + Decanoyl-CoA (n-C10:0CoA) <=> 3-Oxododecanoyl-CoA + CoA in the cytosol. acetyl-CoA C-acyltransferase (decanoyl-CoA) (r) (EC 2.3.1.16), encoded by ESTG_RS12250 or WP_000438729.1 or WP_000531990.1 or ESTG_RS20920.
- Acetyl-CoA + Dodecanoyl-CoA (n-C12:0CoA) <=> 3-Oxotetradecanoyl-CoA + CoA in the cytosol. acetyl-CoA C-acyltransferase (dodecanoyl-CoA) (r) (EC 2.3.1.16), encoded by WP_000531990.1 or ESTG_RS12250 or WP_000438729.1 or ESTG_RS20920.
- Acetyl-CoA + Tetradecanoyl-CoA (n-C14:0CoA) <=> 3-oxopalmitoyl-CoA(4-) + CoA in the cytosol. acetyl-CoA C-acyltransferase (tetradecanoyl-CoA) (r) (EC 2.3.1.16), encoded by ESTG_RS20920 or WP_000438729.1 or ESTG_RS12250 or WP_000531990.1.
- H2O + O-Acylcarnitine <=> R total + L-Carnitine + H+ in the cytosol. O-Acylcarnitine acylhydrolase, encoded by WP_000815435.1 or ESTG_RS09605.
- L-Carnitine + crotonobetainyl-CoA <=> L-Carnitinyl-CoA + crotonobetaine in the cytosol. crotonobetainyl-CoA: carnitine CoA transferase (EC 2.8.3.21), encoded by ESTG_RS04470.
- gamma-butyrobetainyl-CoA + NAD+ <=> crotonobetainyl-CoA + H+ + NADH in the cytosol. Butyrobetainyl-CoA conversion to crotonobetainyl-CoA, no gene assigned.
- cis,cis-11,14-eicosadienoyl-CoA + H2O => CoA + Cis,Cis-11,14-Eicosadienoic Acid + H+ in the cytosol. Acylcoa Hydrolase, Cis, Cis-11, 14-Eicosadienoyl Coenzyme A, encoded by ESTG_RS21785 or ESTG_RS02695.
- (13Z,16Z)-Docosadi-13,16-enoyl-CoA + H2O <=> CoA + 13,16-Docosadienoic acid + 2 H+ in the cytosol. (13Z,16Z)-Docosadi-13,16-enoyl-CoA hydrolase, encoded by ESTG_RS21785 or ESTG_RS02695.
- H2O + Octanoyl-ACP (n-C8:0ACP) => acyl carrier protein + H+ + octanoate (n-C8:0) in the cytosol. fatty-acyl-ACP hydrolase (EC 3.1.2.21), encoded by ESTG_RS02695 or ESTG_RS21785.
- acyl carrier protein + Acetyl-CoA <=> Acetyl-ACP + CoA in the cytosol. Acetyl Coenzyme A Acp Transacylase (EC 2.3.1.38), encoded by ESTG_RS07585 and ESTG_RS07565.
- Decanoyl-ACP (n-C10:0ACP) + H2O <=> acyl carrier protein + caprate + H+ in the cytosol. fatty-acyl-ACP hydrolase, encoded by ESTG_RS21785 or ESTG_RS02695.
- acyl carrier protein + Malonyl-CoA <=> CoA + Malonyl-[acyl-carrier protein] in the cytosol. Malonyl Coenzyme A-Acp Transacylase (EC 2.3.1.85), encoded by ESTG_RS07580.
- (S)-3-Hydroxyacyl-CoA + NAD+ <=> 3-Oxoacyl-CoA + H+ + NADH in the cytosol. (3S)-3-Hydroxyacyl-CoA:NAD+ oxidoreductase, encoded by ESTG_RS12245 or ESTG_RS20925.
- clupanodonyl CoA + H2O => clupanodonic acid + CoA + H+ in the cytosol. Palmitoyl Coenzyme A Hydrolase (EC 3.1.2.2), encoded by ESTG_RS02695 or ESTG_RS21785.
- 11Z,14Z,17Z-Eicosatrienoyl Coenzyme A + H2O => 11,14,17-Eicosatrienoic acid + CoA + H+ in the cytosol. Palmitoyl Coenzyme A Hydrolase (EC 3.1.2.2), encoded by ESTG_RS02695 or ESTG_RS21785.
- adrenyl coenzyme A + H2O => adrenic acid + CoA + H+ in the cytosol. Palmitoyl Coenzyme A Hydrolase (EC 3.1.2.2), encoded by ESTG_RS02695 or ESTG_RS21785.
- O2 + Palmitoyl-CoA (n-C16:0CoA) + All-trans-Retinol => Retinyl Palmitate + CoA + H2O in the cytosol. Palmitoyl-CoA:retinol O-acyltransferase, encoded by ESTG_RS21140 or WP_000582978.1 or WP_000086722.1.
- H2O + leukotriene C4(2-) <=> L-glutamate + Leukotriene D4 in the cytosol. (5-Glutamyl)-Peptide:Amino-Acid 5-Glutamyltransferase Arachidonic Acid Metabolism (EC 3.4.19.14), encoded by WP_000513775.1.

Genes: ESTG_RS20920, WP_000531990.1, ESTG_RS12250, WP_000438729.1, WP_000656029.1, ESTG_RS17865, WP_000815435.1, ESTG_RS09605, ESTG_RS07585, ESTG_RS07565, ESTG_RS21785, ESTG_RS02695, ESTG_RS04470, ESTG_RS12245, ESTG_RS20925, ESTG_RS07580, ESTG_RS21140, WP_000582978.1, WP_000086722.1, WP_000513775.1

Subsystem: Fatty acid oxidation